Cardiolipin Biosynthesis CL(a-13:0/i-24:0/i-12:0/i-22:0) (SMP0048923, PW049831)

Organism: Homo sapiens
Category: Disease

Summary
Cardiolipin (CL) is an important component of the inner mitochondrial membrane where it constitutes about 20% of the total lipid composition. It is essential for the optimal function of numerous enzymes that are involved in mitochondrial energy metabolism. (Wikipedia) Cardiolipin biosynthesis occurs mainly in the mitochondria, but there also exists an alternative synthesis route for CDP-diacylglycerol that takes place in the endoplasmic reticulum. This second route may supplement this pathway. All membrane-localized enzymes are coloured dark green in the image. First, dihydroxyacetone phosphate (or glycerone phosphate) from glycolysis is used by the cytosolic enzyme glycerol-3-phosphate dehydrogenase [NAD(+)] to synthesize sn-glycerol 3-phosphate. Second, the mitochondrial outer membrane enzyme glycerol-3-phosphate acyltransferase esterifies an acyl-group to the sn-1 position of sn-glycerol 3-phosphate to form 1-acyl-sn-glycerol 3-phosphate (lysophosphatidic acid or LPA). Third, the enzyme 1-acyl-sn-glycerol-3-phosphate acyltransferase converts LPA into phosphatidic acid (PA or 1,2-diacyl-sn-glycerol 3-phosphate) by esterifying an acyl-group to the sn-2 position of the glycerol backbone. PA is then transferred to the inner mitochondrial membrane to continue cardiolipin synthesis. Fourth, magnesium-dependent phosphatidate cytidylyltransferase catalyzes the conversion of PA into CDP-diacylglycerol. Fifth, CDP-diacylglycerol--glycerol-3-phosphate 3-phosphatidyltransferase synthesizes phosphatidylglycerophosphate (PGP). Sixth, phosphatidylglycerophosphatase and protein-tyrosine phosphatase dephosphorylates PGP to form phosphatidylglycerol (PG). Last, cardiolipin synthase catalyzes the synthesis of cardiolipin by transferring a phosphatidyl group from a second CDP-diacylglycerol to PG. It requires a divalent metal cation cofactor. Newly synthesized cardiolipins undergo remodeling, a process carried out by the enzyme tafazzin. A mutated tafazzin gene disrupts this post-synthetic remodeling and causes Barth syndrome (BTHS), an X-linked human disease (PMID: 16973164). BTHS patients seem to lack acyl specificity and consequently, many potential cardiolipin species can exist (PMID: 16226238).

Steps
1. NADH + Dihydroxyacetone phosphate + Hydrogen Ion => NAD + Glycerol 3-phosphate; enzyme: Glycerol-3-phosphate dehydrogenase [NAD(+)], cytoplasmic (GPD1)
2. Anteisotridecanoyl-CoA + Glycerol 3-phosphate => Coenzyme A + LPA(a-13:0/0:0); enzyme: Glycerol-3-phosphate acyltransferase 1, mitochondrial (GPAM)
3. Isotetracosanoyl-CoA + LPA(a-13:0/0:0) => Coenzyme A + PA(a-13:0/i-24:0); enzyme: 1-acyl-sn-glycerol-3-phosphate acyltransferase epsilon (AGPAT5)
4. PA(a-13:0/i-24:0) + Cytidine triphosphate => CDP-DG(a-13:0/i-24:0) + Pyrophosphate; enzyme: Phosphatidate cytidylyltransferase 2 (CDS2); EC 2.7.7.41
5. CDP-DG(a-13:0/i-24:0) + Glycerol 3-phosphate => Cytidine monophosphate + PGP(a-13:0/i-24:0); enzyme: CDP-diacylglycerol--glycerol-3-phosphate 3-phosphatidyltransferase, mitochondrial (PGS1); EC 2.7.8.5
6. Water + PGP(a-13:0/i-24:0) => PG(a-13:0/i-24:0) + Phosphate; enzyme: Phosphatidylglycerophosphatase and protein-tyrosine phosphatase 1 (PTPMT1)
7. CDP-DG(i-12:0/i-22:0) + PG(a-13:0/i-24:0) => Cytidine monophosphate + CL(a-13:0/i-24:0/i-12:0/i-22:0); enzyme: Cardiolipin synthase (CRLS1)

Linked pathways
Glycolysis via Dihydroxyacetone phosphate

Proteins
Phosphatidate cytidylyltransferase 2 (CDS2, O95674); Cardiolipin synthase (CRLS1, Q9UJA2); CDP-diacylglycerol--glycerol-3-phosphate 3-phosphatidyltransferase, mitochondrial (PGS1, Q32NB8); Glycerol-3-phosphate acyltransferase 1, mitochondrial (GPAM, Q9HCL2); Glycerol-3-phosphate dehydrogenase [NAD(+)], cytoplasmic (GPD1, P21695); Phosphatidylglycerophosphatase and protein-tyrosine phosphatase 1 (PTPMT1, Q8WUK0); 1-acyl-sn-glycerol-3-phosphate acyltransferase epsilon (AGPAT5, Q9NUQ2)

Metabolites
Anteisotridecanoyl-CoA; CDP-DG(a-13:0/i-24:0); CDP-DG(i-12:0/i-22:0); CL(a-13:0/i-24:0/i-12:0/i-22:0); Coenzyme A; Cytidine monophosphate; Cytidine triphosphate; Dihydroxyacetone phosphate; Glycerol 3-phosphate; Hydrogen Ion; Isotetracosanoyl-CoA; LPA(a-13:0/0:0); NAD; NADH; PA(a-13:0/i-24:0); PG(a-13:0/i-24:0); PGP(a-13:0/i-24:0); Phosphate; Pyrophosphate; Water

References
PMID 16678169, PMID 21173190, PMID 22409430, PMID 18238778, PMID 16460752, PMID 24549054, PMID 7772607, PMID 14702039, PMID 17974005